adenine and adenosine salvage I in an organism or community that the file does not name
Subsystem of output (mishakula-group/BioEMMA_article), a genome-scale metabolic model of an organism or community that the file does not name. It holds 15 reactions and 6 genes.

1. Adenosine:phosphate alpha-D-ribosyltransferase (rxn01138_c0), EC 2.4.2.1
   Phosphate + Adenosine ⇌ Adenine + Ribose 1-phosphate  (cytosol)
   Genes: BJKHBEAE_00655 or BJKHBEAE_01301 or BJKHBEAE_02291

2. AMP:diphosphate phospho-D-ribosyltransferase (rxn00139_c0), EC 2.4.2.7
   Adenine + PRPP → PPi + H+ + AMP  (cytosol)
   Genes: BJKHBEAE_01616 or BJKHBEAE_02534

3. Deoxyadenosine:orthophosphate ribosyltransferase (rxn01859_c0), EC 2.4.2.1
   Phosphate + Deoxyadenosine ⇌ Adenine + deoxyribose-1-phosphate  (cytosol)
   Genes: BJKHBEAE_00655 or BJKHBEAE_01301 or BJKHBEAE_02291

4. Deoxyguanosine:orthophosphate ribosyltransferase (rxn01446_c0), EC 2.4.2.2, 2.4.2.4
   Phosphate + Deoxyguanosine ⇌ Guanine + deoxyribose-1-phosphate  (cytosol)
   Genes: BJKHBEAE_00655 or BJKHBEAE_01301 or BJKHBEAE_02289 or BJKHBEAE_02291

5. GMP:diphosphate 5-phospho-alpha-D-ribosyltransferase (rxn00915_c0), EC 2.4.2.7
   PRPP + Guanine → PPi + H+ + GMP  (cytosol)
   Genes: BJKHBEAE_01616 or BJKHBEAE_02534

6. guanosine:phosphate alpha-D-ribosyltransferase (rxn01548_c0), EC 2.4.2.1
   Phosphate + Guanosine ⇌ Ribose 1-phosphate + Guanine  (cytosol)
   Genes: BJKHBEAE_00655 or BJKHBEAE_01301 or BJKHBEAE_02291

7. inosine:phosphate alpha-D-ribosyltransferase (rxn01358_c0), EC 2.4.2.1
   Phosphate + Inosine ⇌ Ribose 1-phosphate + HYXN  (cytosol)
   Genes: BJKHBEAE_00655 or BJKHBEAE_01301 or BJKHBEAE_02291

8. Deoxyinosine:orthophosphate ribosyltransferase (rxn01985_c0), EC 2.4.2.2, 2.4.2.4
   Phosphate + Deoxyinosine ⇌ HYXN + deoxyribose-1-phosphate  (cytosol)
   Genes: BJKHBEAE_00655 or BJKHBEAE_01301 or BJKHBEAE_02289 or BJKHBEAE_02291

9. deoxyuridine:orthophosphate 2-deoxy-D-ribosyltransferase (rxn01799_c0), EC 2.4.2.2, 2.4.2.4
   Phosphate + Deoxyuridine ⇌ Uracil + deoxyribose-1-phosphate  (cytosol)
   Genes: BJKHBEAE_00655 or BJKHBEAE_01301 or BJKHBEAE_02289 or BJKHBEAE_02291

10. purine-nucleoside:phosphate ribosyltransferase (rxn01684_c0), EC 2.4.2.1
   Phosphate + Nebularine ⇌ Ribose 1-phosphate + Purine  (cytosol)
   Genes: BJKHBEAE_00655 or BJKHBEAE_01301 or BJKHBEAE_02291

11. N-Ribosylnicotinamide:orthophosphate ribosyltransferase (rxn01646_c0), EC 2.4.2.1
   Phosphate + N-Ribosylnicotinamide → H+ + Ribose 1-phosphate + Nicotinamide  (cytosol)
   Genes: BJKHBEAE_00655 or BJKHBEAE_01301 or BJKHBEAE_02291

12. Nicotinate D-ribonucleoside:orthophosphate ribosyltransferase (rxn01647_c0), EC 2.4.2.1
   Phosphate + Nicotinate D-ribonucleoside → H+ + Ribose 1-phosphate + Niacin  (cytosol)
   Genes: BJKHBEAE_00655 or BJKHBEAE_01301 or BJKHBEAE_02291

13. Xanthosine:orthophosphate ribosyltransferase (rxn01649_c0), EC 2.4.2.1
   Phosphate + Xanthosine → Ribose 1-phosphate + XAN  (cytosol)
   Genes: BJKHBEAE_00655 or BJKHBEAE_01301 or BJKHBEAE_02291

14. 1-(5'-Phosphoribosyl)-5-amino-4-imidazolecarboxamide:pyrophosphate phosphoribosyltransferase (rxn03039_c0), EC 2.4.2.7
   PRPP + 5-Amino-4-imidazolecarboxyamide → PPi + H+ + AICAR  (cytosol)
   Genes: BJKHBEAE_02534

15. adenine phosphoribosyltransferase (rxn12778_c0), EC 2.4.2.7
   PPi + H+ + AICAR ⇌ PRPP + C04051  (cytosol)
   Genes: BJKHBEAE_02534

Genes: BJKHBEAE_01616, BJKHBEAE_02534, BJKHBEAE_00655, BJKHBEAE_01301, BJKHBEAE_02291, BJKHBEAE_02289